Transport, Inner Membrane in an organism or community that the file does not name (part 2 of 2)
Subsystem of 17453 (SBRG/Pseudomonas_putida_GEMs), a genome-scale metabolic model of an organism or community that the file does not name. It holds 294 reactions and 248 genes.
The model file names no subsystems; reactions are grouped by the subsystem or pathway that their identifiers have in BiGG, VMH, KEGG or MetaCyc, so a group may be only a fragment of its pathway.

- O methyltoluene [compartment p] → O methyltoluene [cytosol]. methyltoluene passive diffusion, no gene assigned.
- ATP [cytosol] + H2O [cytosol] + 1,2-didodecanoyl-sn-glycerol 3-phosphate [cytosol] → ADP [cytosol] + H+ [cytosol] + 1,2-didodecanoyl-sn-glycerol 3-phosphate [compartment p] + Phosphate [cytosol]. phosphatidate transport via ABC system n C120 periplasm, encoded by PP_4935.
- ATP [cytosol] + H2O [cytosol] + 1,2-dihexadecanoyl-sn-glycerol 3-phosphate [cytosol] → ADP [cytosol] + H+ [cytosol] + 1,2-dihexadecanoyl-sn-glycerol 3-phosphate [compartment p] + Phosphate [cytosol]. phosphatidate transport via ABC system n C160 periplasm, encoded by PP_4935.
- ATP [cytosol] + H2O [cytosol] + 1,2-dihexadec-9-enoyl-sn-glycerol 3-phosphate [cytosol] → ADP [cytosol] + H+ [cytosol] + 1,2-dihexadec-9-enoyl-sn-glycerol 3-phosphate [compartment p] + Phosphate [cytosol]. phosphatidate transport via ABC system n C161 periplasm, encoded by PP_4935.
- ATP [cytosol] + H2O [cytosol] + 1,2-dioctadecanoyl-sn-glycerol 3-phosphate [cytosol] → ADP [cytosol] + H+ [cytosol] + 1,2-dioctadecanoyl-sn-glycerol 3-phosphate [compartment p] + Phosphate [cytosol]. phosphatidate transport via ABC system n C180 periplasm, encoded by PP_4935.
- ATP [cytosol] + H2O [cytosol] + 1,2-dioctadec-11-enoyl-sn-glycerol 3-phosphate [cytosol] → ADP [cytosol] + H+ [cytosol] + 1,2-dioctadec-11-enoyl-sn-glycerol 3-phosphate [compartment p] + Phosphate [cytosol]. phosphatidate transport via ABC system n C181 periplasm, encoded by PP_4935.
- Sodium [compartment p] + Phenylacetic acid [compartment p] ⇌ Sodium [cytosol] + Phenylacetic acid [cytosol]. Phenylacetic acid transport via sodium symport MSF, encoded by PP_3272.
- Pb2 [compartment p] → Pb2 [cytosol]. Lead transport diffusion, no gene assigned.
- ATP [cytosol] + H2O [cytosol] + Phosphatidylethanolamine (didodecanoyl, n-C12:0) [cytosol] → ADP [cytosol] + H+ [cytosol] + Phosphatidylethanolamine (didodecanoyl, n-C12:0) [compartment p] + Phosphate [cytosol]. phosphatidylethanolamine transport via ABC system n C120 periplasm, encoded by PP_4935.
- ATP [cytosol] + H2O [cytosol] + Phosphatidylethanolamine (ditetradecanoyl, n-C14:0) [cytosol] → ADP [cytosol] + H+ [cytosol] + Phosphatidylethanolamine (ditetradecanoyl, n-C14:0) [compartment p] + Phosphate [cytosol]. phosphatidylethanolamine transport via ABC system n C140 periplasm, encoded by PP_4935.
- ATP [cytosol] + H2O [cytosol] + Phosphatidylethanolamine (ditetradec-7-enoyl, n-C14:1) [cytosol] → ADP [cytosol] + H+ [cytosol] + Phosphatidylethanolamine (ditetradec-7-enoyl, n-C14:1) [compartment p] + Phosphate [cytosol]. phosphatidylethanolamine transport via ABC system n C141 periplasm, encoded by PP_4935.
- ATP [cytosol] + H2O [cytosol] + Phosphatidylethanolamine (dihexadecanoyl, n-C16:0) [cytosol] → ADP [cytosol] + H+ [cytosol] + Phosphatidylethanolamine (dihexadecanoyl, n-C16:0) [compartment p] + Phosphate [cytosol]. phosphatidylethanolamine transport via ABC system n C160 periplasm, encoded by PP_4935.
- ATP [cytosol] + H2O [cytosol] + Phosphatidylethanolamine (dihexadec-9enoyl, n-C16:1) [cytosol] → ADP [cytosol] + H+ [cytosol] + Phosphatidylethanolamine (dihexadec-9enoyl, n-C16:1) [compartment p] + Phosphate [cytosol]. phosphatidylethanolamine transport via ABC system n C161 periplasm, encoded by PP_4935.
- ATP [cytosol] + H2O [cytosol] + Phosphatidylethanolamine (dioctadecanoyl, n-C18:0) [cytosol] → ADP [cytosol] + H+ [cytosol] + Phosphatidylethanolamine (dioctadecanoyl, n-C18:0) [compartment p] + Phosphate [cytosol]. phosphatidylethanolamine transport via ABC system n C180 periplasm, encoded by PP_4935.
- ATP [cytosol] + H2O [cytosol] + Phosphatidylethanolamine (dioctadec-11-enoyl, n-C18:1) [cytosol] → ADP [cytosol] + H+ [cytosol] + Phosphatidylethanolamine (dioctadec-11-enoyl, n-C18:1) [compartment p] + Phosphate [cytosol]. phosphatidylethanolamine transport via ABC system n C181 periplasm, encoded by PP_4935.
- ATP [cytosol] + H2O [cytosol] + Phosphatidylglycerol (didodecanoyl, n-C12:0) [cytosol] → ADP [cytosol] + H+ [cytosol] + Phosphatidylglycerol (didodecanoyl, n-C12:0) [compartment p] + Phosphate [cytosol]. phosphatidylglycerol transport via ABC system n C120 periplasm, encoded by PP_4935.
- ATP [cytosol] + H2O [cytosol] + Phosphatidylglycerol (ditetradecanoyl, n-C14:0) [cytosol] → ADP [cytosol] + H+ [cytosol] + Phosphatidylglycerol (ditetradecanoyl, n-C14:0) [compartment p] + Phosphate [cytosol]. phosphatidylglycerol transport via ABC system n C140 periplasm, encoded by PP_4935.
- ATP [cytosol] + H2O [cytosol] + Phosphatidylglycerol (ditetradec-7-enoyl, n-C14:1) [cytosol] → ADP [cytosol] + H+ [cytosol] + Phosphatidylglycerol (ditetradec-7-enoyl, n-C14:1) [compartment p] + Phosphate [cytosol]. phosphatidylglycerol transport via ABC system n C141 periplasm, encoded by PP_4935.
- ATP [cytosol] + H2O [cytosol] + Phosphatidylglycerol (dihexadecanoyl, n-C16:0) [cytosol] → ADP [cytosol] + H+ [cytosol] + Phosphatidylglycerol (dihexadecanoyl, n-C16:0) [compartment p] + Phosphate [cytosol]. phosphatidylglycerol transport via ABC system n C160 periplasm, encoded by PP_4935.
- ATP [cytosol] + H2O [cytosol] + Phosphatidylglycerol (dihexadec-9-enoyl, n-C16:1) [cytosol] → ADP [cytosol] + H+ [cytosol] + Phosphatidylglycerol (dihexadec-9-enoyl, n-C16:1) [compartment p] + Phosphate [cytosol]. phosphatidylglycerol transport via ABC system n C161 periplasm, encoded by PP_4935.
- ATP [cytosol] + H2O [cytosol] + Phosphatidylglycerol (dioctadecanoyl, n-C18:0) [cytosol] → ADP [cytosol] + H+ [cytosol] + Phosphatidylglycerol (dioctadecanoyl, n-C18:0) [compartment p] + Phosphate [cytosol]. phosphatidylglycerol transport via ABC system n C180 periplasm, encoded by PP_4935.
- ATP [cytosol] + H2O [cytosol] + Phosphatidylglycerol (dioctadec-11-enoyl, n-C18:1) [cytosol] → ADP [cytosol] + H+ [cytosol] + Phosphatidylglycerol (dioctadec-11-enoyl, n-C18:1) [compartment p] + Phosphate [cytosol]. phosphatidylglycerol transport via ABC system n C181 periplasm, encoded by PP_4935.
- ATP [cytosol] + H2O [cytosol] + Phosphatidylglycerophosphate (didodecanoyl, n-C12:0) [cytosol] → ADP [cytosol] + H+ [cytosol] + Phosphatidylglycerophosphate (didodecanoyl, n-C12:0) [compartment p] + Phosphate [cytosol]. phosphatidylglycerophosphate transport via ABC system n C120 periplasm, encoded by PP_4935.
- ATP [cytosol] + H2O [cytosol] + Phosphatidylglycerophosphate (ditetradecanoyl, n-C14:0) [cytosol] → ADP [cytosol] + H+ [cytosol] + Phosphatidylglycerophosphate (ditetradecanoyl, n-C14:0) [compartment p] + Phosphate [cytosol]. phosphatidylglycerophosphate transport via ABC system n C140 periplasm, encoded by PP_4935.
- ATP [cytosol] + H2O [cytosol] + Phosphatidylglycerophosphate (ditetradec-7-enoyl, n-C14:1) [cytosol] → ADP [cytosol] + H+ [cytosol] + Phosphatidylglycerophosphate (ditetradec-7-enoyl, n-C14:1) [compartment p] + Phosphate [cytosol]. phosphatidylglycerophosphate transport via ABC system n C141 periplasm, encoded by PP_4935.
- ATP [cytosol] + H2O [cytosol] + Phosphatidylglycerophosphate (dihexadecanoyl, n-C16:0) [cytosol] → ADP [cytosol] + H+ [cytosol] + Phosphatidylglycerophosphate (dihexadecanoyl, n-C16:0) [compartment p] + Phosphate [cytosol]. phosphatidylglycerophosphate transport via ABC system n C160 periplasm, encoded by PP_4935.
- ATP [cytosol] + H2O [cytosol] + Phosphatidylglycerophosphate (dihexadec-9-enoyl, n-C16:1) [cytosol] → ADP [cytosol] + H+ [cytosol] + Phosphatidylglycerophosphate (dihexadec-9-enoyl, n-C16:1) [compartment p] + Phosphate [cytosol]. phosphatidylglycerophosphate transport via ABC system n C161 periplasm, encoded by PP_4935.
- ATP [cytosol] + H2O [cytosol] + Phosphatidylglycerophosphate (dioctadecanoyl, n-C18:0) [cytosol] → ADP [cytosol] + H+ [cytosol] + Phosphatidylglycerophosphate (dioctadecanoyl, n-C18:0) [compartment p] + Phosphate [cytosol]. phosphatidylglycerophosphate transport via ABC system n C180 periplasm, encoded by PP_4935.
- ATP [cytosol] + H2O [cytosol] + Phosphatidylglycerophosphate (dioctadec-11-enoyl, n-C18:1) [cytosol] → ADP [cytosol] + H+ [cytosol] + Phosphatidylglycerophosphate (dioctadec-11-enoyl, n-C18:1) [compartment p] + Phosphate [cytosol]. phosphatidylglycerophosphate transport via ABC system n C181 periplasm, encoded by PP_4935.
- H+ [compartment p] + L-Phenylalanine [compartment p] ⇌ H+ [cytosol] + L-Phenylalanine [cytosol]. L phenylalanine reversible transport via proton symport periplasm, encoded by PP_4492 or PP_4495 or PP_0927.
- H+ [compartment p] + Phenylpyruvate [compartment p] ⇌ H+ [cytosol] + Phenylpyruvate [cytosol]. phenylpyruvate transport in via proton symport, no gene assigned.
- 3 Sodium [compartment p] + Phosphate [compartment p] → 3 Sodium [cytosol] + Phosphate [cytosol]. phosphate transport inout via three Na symporter periplasm, encoded by PP_0145. Closed in the default model.
- Sodium [compartment p] + (R)-Pantothenate [compartment p] → Sodium [cytosol] + (R)-Pantothenate [cytosol]. Pantothenate sodium symporter periplasm, encoded by PP_4524.
- Sodium [compartment p] + Propionate (n-C3:0) [compartment p] → Sodium [cytosol] + Propionate (n-C3:0) [cytosol]. NaPropionate symporter periplasm, no gene assigned.
- Reduced pyrroloquinoline-quinone [cytosol] ⇌ Reduced pyrroloquinoline-quinone [compartment p]. pyrrolo quinoline quinone transport inner membrane, no gene assigned.
- Pyrroloquinoline-quinone [cytosol] ⇌ Pyrroloquinoline-quinone [compartment p]. pyrrolo quinoline quinone transport inner membrane, no gene assigned.
- ATP [cytosol] + H2O [cytosol] + L-Prolinylglycine [compartment p] → ADP [cytosol] + H+ [cytosol] + Phosphate [cytosol] + L-Prolinylglycine [cytosol]. L Prolinylglycine Pro Gly transport via ABC system periplasm, encoded by (PP_0882 or PP_0884 or PP_0885) and PP_0881 and PP_0880 and PP_0879 and PP_0878.
- ATP [cytosol] + H2O [cytosol] + L-Proline [compartment p] → ADP [cytosol] + H+ [cytosol] + Phosphate [cytosol] + L-Proline [cytosol]. L proline transport via ABC system periplasm, encoded by (PP_1297 and PP_1299 and PP_1300 and PP_1298) or (PP_0868 and (PP_0869 or PP_0871) and PP_0870).
- H+ [compartment p] + L-Proline [compartment p] → H+ [cytosol] + L-Proline [cytosol]. L proline transport in via proton symport periplam, encoded by PP_2914 or PP_5031 or PP_1059.
- Sodium [compartment p] + L-Proline [compartment p] → Sodium [cytosol] + L-Proline [cytosol]. NaProline L symporter periplasm, encoded by PP_4946.
- ATP [cytosol] + H2O [cytosol] + Putrescine [compartment p] → ADP [cytosol] + H+ [cytosol] + Phosphate [cytosol] + Putrescine [cytosol]. putrescine transport via ABC system periplasm (EC 3.6.3.31), encoded by (PP_0411 and PP_0413 and PP_0414 and PP_0412) or (PP_5180 and PP_5179 and PP_5178 and PP_5177) or (PP_5181 and PP_5179 and PP_5178 and PP_5177) or (PP_3147 and PP_5179 and PP_5178 and PP_5177) or (PP_5341 and PP_5179 and PP_5178 and PP_5177) or (PP_0873 and PP_5179 and PP_5178 and PP_5177).
- H+ [compartment p] + Putrescine [compartment p] → H+ [cytosol] + Putrescine [cytosol]. putrescine transport in via proton symport, encoded by PP_1229 or PP_2586.
- Pyridoxamine [compartment p] → Pyridoxamine [cytosol]. pyridoxamine import, no gene assigned.
- P-methyltoluene [compartment p] → P-methyltoluene [cytosol]. p methyltoluene passive diffusion, no gene assigned.
- H+ [compartment p] + Quinate [compartment p] ⇌ H+ [cytosol] + Quinate [cytosol]. Quinateproton symport transport, encoded by PP_2553.
- 3 hydroxydecanoic acid [compartment p] ⇌ 3 hydroxydecanoic acid [cytosol]. R 3 Hydroxy acid transport diffusion C100 periplasm, no gene assigned.
- 3 Hydroxy 4Z decenic acid [compartment p] ⇌ 3 Hydroxy 4Z decenic acid [cytosol]. R 3 Hydroxy acid transport diffusion C101 periplasm, no gene assigned.
- 3 Hydroxydodecanoic acid [compartment p] ⇌ 3 Hydroxydodecanoic acid [cytosol]. R 3 Hydroxy acid transport diffusion C120 periplasm, no gene assigned.
- 3 Hydroxydodecanoic 6 en acid [compartment p] ⇌ 3 Hydroxydodecanoic 6 en acid [cytosol]. R 3 Hydroxy acid transport diffusion C121d6 periplasm, no gene assigned.
- 3 Hydroxydodecanoic 5 en acid [compartment p] ⇌ 3 Hydroxydodecanoic 5 en acid [cytosol]. R 3 Hydroxy acid transport diffusion C121 periplasm, no gene assigned.
- 3 Hydroxytetradecanoic acid [compartment p] ⇌ 3 Hydroxytetradecanoic acid [cytosol]. R 3 Hydroxy acid transport diffusion C140 periplasm, no gene assigned.
- 3 hydroxy 5Z tetradecenic acid [compartment p] ⇌ 3 hydroxy 5Z tetradecenic acid [cytosol]. R 3 Hydroxy acid transport diffusion C141 periplasm, no gene assigned.
- 3 hydroxy cis myristol 7 en [compartment p] ⇌ 3 hydroxy cis myristol 7 en [cytosol]. R 3 Hydroxy acid transport diffusion C141 periplasm, no gene assigned.
- 3 hydroxy 5Z 8Z tetradecedienic acid [compartment p] ⇌ 3 hydroxy 5Z 8Z tetradecedienic acid [cytosol]. R 3 Hydroxy acid transport diffusion C142 periplasm, no gene assigned.
- 3 Hydroxyhexadecanoic acid [compartment p] ⇌ 3 Hydroxyhexadecanoic acid [cytosol]. R 3 Hydroxy acid transport diffusion C160 periplasm, no gene assigned.
- 3 Hydroxypentanoic acid [compartment p] ⇌ 3 Hydroxypentanoic acid [cytosol]. R 3 Hydroxy acid transport diffusion C50 periplasm, no gene assigned.
- 3 hydroxyhexanoic acid [compartment p] ⇌ 3 hydroxyhexanoic acid [cytosol]. R 3 Hydroxy acid transport diffusion C60 periplasm, no gene assigned.
- 3 hydroxyheptanoic acid [compartment p] ⇌ 3 hydroxyheptanoic acid [cytosol]. R 3 Hydroxy acid transport diffusion C70 periplasm, no gene assigned.
- 3 hydroxyoctanoic acid [compartment p] ⇌ 3 hydroxyoctanoic acid [cytosol]. R 3 Hydroxy acid transport diffusion C80 periplasm, no gene assigned.
- 3 hydroxynonanoic acid [compartment p] ⇌ 3 hydroxynonanoic acid [cytosol]. R 3 Hydroxy acid transport diffusion C90 periplasm, no gene assigned.
- 3 Hydroxy 10 phenyldecanoic acid [compartment p] ⇌ 3 Hydroxy 10 phenyldecanoic acid [cytosol]. R 3 Hydroxyphenyl acid transport diffusion C100 periplasm, no gene assigned.
- 3 Hydroxyphenylbutanoic acid [compartment p] ⇌ 3 Hydroxyphenylbutanoic acid [cytosol]. R 3 Hydroxyphenyl acid transport diffusion C40 periplasm, no gene assigned.
- 3 Hydroxy 5 phenylpentanoic acic [compartment p] ⇌ 3 Hydroxy 5 phenylpentanoic acic [cytosol]. R 3 Hydroxyphenyl acid transport diffusion C50 periplasm, no gene assigned.
- 3 Hydroxy 6 phenylhexanoic acid [compartment p] ⇌ 3 Hydroxy 6 phenylhexanoic acid [cytosol]. R 3 Hydroxyphenyl acid transport diffusion C60 periplasm, no gene assigned.
- 3 Hydroxy 7 phenylheptanoic acid [compartment p] ⇌ 3 Hydroxy 7 phenylheptanoic acid [cytosol]. R 3 Hydroxyphenyl acid transport diffusion C70 periplasm, no gene assigned.
- 3 Hydroxy 8 phenyloctanoic acid [compartment p] ⇌ 3 Hydroxy 8 phenyloctanoic acid [cytosol]. R 3 Hydroxyphenyl acid transport diffusion C80 periplasm, no gene assigned.
- 3 Hydroxy 9 phenylnonanoic acid [compartment p] ⇌ 3 Hydroxy 9 phenylnonanoic acid [cytosol]. R 3 Hydroxyphenyl acid transport diffusion C90 periplasm, no gene assigned.
- 3 Hydroxy 4 acetylthiobutanoic acid [compartment p] ⇌ 3 Hydroxy 4 acetylthiobutanoic acid [cytosol]. R 3 Hydroxyacetylthio acid transport diffusion C40 periplasm, no gene assigned.
- 3 Hydroxy 6acetylthiohexanoic acid [compartment p] ⇌ 3 Hydroxy 6acetylthiohexanoic acid [cytosol]. R 3 Hydroxyacetylthio acid transport diffusion C60 periplasm, no gene assigned.
- ATP [cytosol] + H2O [cytosol] + D-Ribose [compartment p] → ADP [cytosol] + H+ [cytosol] + Phosphate [cytosol] + D-Ribose [cytosol]. D ribose transport via ABC system periplasm (EC 3.6.3.17), encoded by PP_2455 and PP_2454 and PP_2456 and rbsD.
- H+ [compartment p] + Antimonite [compartment p] → H+ [cytosol] + Antimonite [cytosol]. antimonite ireversible transport via symport periplasm, no gene assigned.
- H+ [compartment p] + L-Serine [compartment p] ⇌ H+ [cytosol] + L-Serine [cytosol]. L serine reversible transport via proton symport periplasm, encoded by PP_3589.
- Sodium [compartment p] + L-Serine [compartment p] → Sodium [cytosol] + L-Serine [cytosol]. L serine via sodium symport periplasm, encoded by PP_2443.
- H+ [compartment p] + Shikimate [compartment p] → H+ [cytosol] + Shikimate [cytosol]. shikimate transport in via proton symport periplasm, encoded by PP_2553.
- ATP [cytosol] + H2O [cytosol] + Sulfite [compartment p] → ADP [cytosol] + H+ [cytosol] + Phosphate [cytosol] + Sulfite [cytosol]. sulfite transport via ABC system periplasm, encoded by (PP_5168 and PP_5170 and PP_5169 and PP_4305) or (PP_5168 and PP_5171 and PP_5170 and PP_5169).
- Sodium [compartment p] + Sulfate [compartment p] → Sodium [cytosol] + Sulfate [cytosol]. sulfate transport via sodium symport, encoded by PP_3931.
- ATP [cytosol] + H2O [cytosol] + Spermidine [compartment p] → ADP [cytosol] + H+ [cytosol] + Phosphate [cytosol] + Spermidine [cytosol]. spermidine transport via ABC system periplasm (EC 3.6.3.31), encoded by PP_0411 and PP_0413 and PP_0414 and PP_0412.
- ATP [cytosol] + H2O [cytosol] + Sulfoacetate [compartment p] → ADP [cytosol] + H+ [cytosol] + Phosphate [cytosol] + Sulfoacetate [cytosol]. sulfoacetate transport via ABC system periplasm, encoded by (PP_0233 and PP_0232 and PP_0231) or (PP_0237 and PP_0240 and PP_0239).
- Trans 4 Hydroxycinnamate [compartment p] ⇌ Trans 4 Hydroxycinnamate [cytosol]. T4HCINNM transport via diffusion periplasm, no gene assigned.
- ATP [cytosol] + H2O [cytosol] + Taurine [compartment p] → ADP [cytosol] + H+ [cytosol] + Phosphate [cytosol] + Taurine [cytosol]. taurine transport via ABC system periplasm (EC 3.6.3.36), encoded by (PP_0233 and PP_0232 and PP_0231) or (PP_0237 and PP_0240 and PP_0239).
- Thiocyanate [compartment p] ⇌ Thiocyanate [cytosol]. Thiocyanate transport via diffusion periplasm to periplasm, encoded by PP_s0001.
- Protein disulfide isomerase II (oxidized) [compartment p] + Fused thiol:disulfide interchange protein (reduced) [cytosol] → Protein disulfide isomerase II (reduced) [compartment p] + Fused thiol:disulfide interchange protein (oxidized) [cytosol]. thioldisulfide reductase DsbC, encoded by (PP_1469 and PP_0561) or (PP_1469 and PP_4235).
- Fused thiol:disulfide interchange protein (reduced) [cytosol] + Periplasmic disulfide isomerase/thiol-disulphide oxidase (oxidized) [compartment p] → Fused thiol:disulfide interchange protein (oxidized) [cytosol] + Periplasmic disulfide isomerase/thiol-disulphide oxidase (reduced) [compartment p]. thioldisulfide reductase DsbG, encoded by (PP_4235 and PP_4237) or (PP_0561 and PP_4237).
- H+ [compartment p] + Thymine [compartment p] → H+ [cytosol] + Thymine [cytosol]. thymine transport out via proton antiport periplasm, encoded by PP_4035.
- 2 4 6 Trinitrotoluene [compartment p] → 2 4 6 Trinitrotoluene [cytosol]. Trinitrotoluene transport via diffusion periplasm to cytosol irreversible, no gene assigned.
- Toluene [compartment p] → Toluene [cytosol]. Toluene transport via diffusion, no gene assigned.
- H+ [compartment p] + L-Tryptophan [compartment p] ⇌ H+ [cytosol] + L-Tryptophan [cytosol]. L tryptophan reversible transport via proton symport periplasm, encoded by PP_0927 or PP_4492.
- H+ [compartment p] + Tetracycline [compartment p] → H+ [cytosol] + Tetracycline [cytosol]. Tetracycline transport, no gene assigned.
- H+ [compartment p] + L-Tyrosine [compartment p] ⇌ H+ [cytosol] + L-Tyrosine [cytosol]. L tyrosine reversible transport via proton symport periplasm, encoded by PP_4492 or PP_4495 or PP_0927.
- H+ [compartment p] + Uracil [compartment p] → H+ [cytosol] + Uracil [cytosol]. uracil transport in via proton symport periplasm, encoded by PP_0745 or PP_4290 or PP_3992 or PP_4643.
- 2 H+ [compartment p] + Urea [compartment p] → 2 H+ [cytosol] + Urea [cytosol]. urea reversible transport via proton symport 2 H, encoded by PP_4302.
- Urea [compartment p] ⇌ Urea [cytosol]. Urea transport via facilitate diffusion periplasm, encoded by PP_1076.
- ATP [cytosol] + H2O [cytosol] + L-Valine [compartment p] → ADP [cytosol] + H+ [cytosol] + Phosphate [cytosol] + L-Valine [cytosol]. L valine transport via ABC system periplasm, encoded by (PP_1137 and PP_1138 and PP_1139 and PP_1140 and PP_1141) or (PP_4863 and PP_4864 and PP_4866 and PP_4867 and PP_4865) or (PP_1137 and PP_1138 and PP_1139 and PP_1140 and PP_1141) or (PP_1297 and PP_1299 and PP_1300 and PP_1298).
- H+ [compartment p] + L-Valine [compartment p] ⇌ H+ [cytosol] + L-Valine [cytosol]. L valine reversible transport via proton symport periplasm, encoded by PP_4184.
- H+ [compartment p] + Vanillate [compartment p] → H+ [cytosol] + Vanillate [cytosol]. Vanillateproton symport transport, encoded by PP_3740. Closed in the default model.
- H+ [compartment p] + Vanillin [compartment p] ⇌ H+ [cytosol] + Vanillin [cytosol]. Vanillinproton symport transport, encoded by PP_3740.
- H+ [compartment p] + Xanthine [compartment p] → H+ [cytosol] + Xanthine [cytosol]. xanthine transport in via proton symport periplasm, encoded by PP_3992 or PP_0745 or PP_4290 or PP_4643.
- N Acetylmethionine sulfoximine [compartment p] ⇌ N Acetylmethionine sulfoximine [cytosol]. N_Acetylmethionine_sulfoximine transport citoplasm, no gene assigned.
- N Acetylphosphinothricin [compartment p] ⇌ N Acetylphosphinothricin [cytosol]. N_Acetylphosphinothricin transport citoplasm, no gene assigned.
- 2 Decanone [compartment p] ⇌ 2 Decanone [cytosol]. D2ONE transport via diffusion periplasm, no gene assigned.
- 3 Decanone [compartment p] ⇌ 3 Decanone [cytosol]. D3ONE transport via diffusion periplasm, no gene assigned.
- 4 Decanone [compartment p] ⇌ 4 Decanone [cytosol]. D4ONE transport via diffusion periplasm, no gene assigned.
- Methionine sulfoximine [compartment p] ⇌ Methionine sulfoximine [cytosol]. Methionine_sulfoximine transport citoplasm, no gene assigned.
- 2 Nonanone [compartment p] ⇌ 2 Nonanone [cytosol]. N2ONE transport via diffusion periplasm, no gene assigned.
- L Phosphinothricin [compartment p] ⇌ L Phosphinothricin [cytosol]. L_Phosphinothricin transport citoplasm, no gene assigned.
- 2 Undecanone [compartment p] ⇌ 2 Undecanone [cytosol]. UND2ONE transport via diffusion periplasm, no gene assigned.
- Phosphoenolpyruvate [cytosol] + D-Tagatose [compartment p] → Pyruvate [cytosol] + D-Tagatose-1-phosphate [cytosol]. D Tagatose transport via PEPPyr PTS periplasm, encoded by None and None and PtsI.
- (R)-Propane-1,2-diol [compartment p] ⇌ (R)-Propane-1,2-diol [cytosol]. (R)-Propane-1,2-diol facilitated transport (periplasm), no gene assigned.
- N-Acetyl-D-glucosamine [compartment p] + Phosphoenolpyruvate [cytosol] → N-Acetyl-D-glucosamine 6-phosphate [cytosol] + Pyruvate [cytosol]. N-Acetyl-D-glucosamine transport via PEP:Pyr PTS  (periplasm), encoded by (ptsI and crr and ptsH and ptsG) or (ptsH and ptsI and nagE).
- N-Acetyl-D-mannosamine [compartment p] + Phosphoenolpyruvate [cytosol] → N-Acetyl-D-mannosamine 6-phosphate [cytosol] + Pyruvate [cytosol]. N-acetyl-D-mannosamine transport via PTS  (periplasm), encoded by ptsH and manY and ptsI and manX and manZ.
- N-Acetylneuraminate [compartment p] + H+ [compartment p] → N-Acetylneuraminate [cytosol] + H+ [cytosol]. N-acetylneuraminate proton symport (periplasm), encoded by nanT.
- D-Allose [compartment p] + ATP [cytosol] + H2O [cytosol] → ADP [cytosol] + D-Allose [cytosol] + H+ [cytosol] + Phosphate [cytosol]. D-allose transport via ABC system (periplasm), encoded by alsA and alsB and alsC.
- Butyrate (n-C4:0) [compartment p] + H+ [compartment p] ⇌ Butyrate (n-C4:0) [cytosol] + H+ [cytosol]. Butyrate transport via proton symport, reversible (periplasm), encoded by atoE.
- Dihydroxyacetone [compartment p] ⇌ Dihydroxyacetone [cytosol]. Dihydroxyacetone transport via facilitated diffusion (periplasm), no gene assigned.
- L-Fucose [compartment p] + H+ [compartment p] ⇌ L-Fucose [cytosol] + H+ [cytosol]. L-fucose transport via proton symport (periplasm), encoded by fucP.
- ATP [cytosol] + D-Galactose [compartment p] + H2O [cytosol] → ADP [cytosol] + D-Galactose [cytosol] + H+ [cytosol] + Phosphate [cytosol]. D-galactose transport via ABC system (periplasm) (EC 3.6.3.17), encoded by (mglC and mglA and mglB) or (ytfQ and ytfT and ytfR and yjfF).
- Galactitol [compartment p] + Phosphoenolpyruvate [cytosol] → Galactitol 1-phosphate [cytosol] + Pyruvate [cytosol]. Galactitol transport via PEP:Pyr PTS (periplasm), encoded by gatC and ptsH and gatA and gatB and ptsI.
- D-Glucosamine [compartment p] + Phosphoenolpyruvate [cytosol] → D-Glucosamine 6-phosphate [cytosol] + Pyruvate [cytosol]. D-glucosamine transport via PEP:Pyr PTS (periplasm), encoded by ptsH and ptsI and manZ and manX and manY.
- Glycerol 3-phosphate [compartment p] + Phosphate [cytosol] → Glycerol 3-phosphate [cytosol] + Phosphate [compartment p]. Glycerol-3-phosphate : phosphate antiporter (periplasm), encoded by glpT.
- H+ [compartment p] + L-Lyxose [compartment p] → H+ [cytosol] + L-Lyxose [cytosol]. L-Lyxose transport via proton symport (periplasm), encoded by rhaT.
- H+ [compartment p] + 1-O-methyl-Beta-D-glucuronate [compartment p] → H+ [cytosol] + 1-O-methyl-Beta-D-glucuronate [cytosol]. 1-O-methyl-Beta-D-glucuronate transport via proton symport (periplasm), encoded by uidB.
- D-Mannitol [compartment p] + Phosphoenolpyruvate [cytosol] → D-Mannitol 1-phosphate [cytosol] + Pyruvate [cytosol]. Mannitol transport via PEP:Pyr PTS (periplasm), encoded by (ptsH and mtlA and ptsI) or (ptsH and cmtB and cmtA and ptsI) or (ptsH and srlB and srlA and srlE and ptsI).
- Phosphoenolpyruvate [cytosol] + D-Sorbitol [compartment p] → Pyruvate [cytosol] + D-Sorbitol 6-phosphate [cytosol]. D-sorbitol transport via PEP:Pyr PTS (periplasm), encoded by ptsI and srlB and srlE and srlA and ptsH.
- H+ [compartment p] + Uridine [compartment p] → H+ [cytosol] + Uridine [cytosol]. Uridine transport in via proton symport (periplasm), no gene assigned.
- 4-Hydroxyphenylacetate [compartment p] + H+ [compartment p] → 4-Hydroxyphenylacetate [cytosol] + H+ [cytosol]. 4 hydroxyphenylacetate transport in via proton symport periplasm, no gene assigned.
- L-Arabinose [cytosol] + H+ [compartment p] → L-Arabinose [compartment p] + H+ [cytosol]. L arabinose transport via proton antiport periplasm, encoded by PP_2428.
- L-Arabinose [compartment p] + ATP [cytosol] + H2O [cytosol] → ADP [cytosol] + L-Arabinose [cytosol] + H+ [cytosol] + Phosphate [cytosol]. L-arabinose transport via ABC system (periplasm) (EC 3.6.3.17), encoded by araH and araF and araG.
- L-Arabinose [compartment p] + H+ [compartment p] → L-Arabinose [cytosol] + H+ [cytosol]. L-arabinose transport via proton symport (periplasm), encoded by a17453_02178.
- ATP [cytosol] + Chromate [compartment p] + H2O [cytosol] → ADP [cytosol] + Chromate [cytosol] + H+ [cytosol] + Phosphate [cytosol]. chromate transport via ABC system periplasm, encoded by (PP_5168 and PP_5171 and PP_5170 and PP_5169) or (PP_5168 and PP_5170 and PP_5169 and PP_4305).
- Chromate [cytosol] + H+ [compartment p] → Chromate [compartment p] + H+ [cytosol]. chromate transport out via proton antiport cytoplasm to periplasm, encoded by PP_2556.
- ATP [cytosol] + L-Cysteine [compartment p] + H2O [cytosol] → ADP [cytosol] + L-Cysteine [cytosol] + H+ [cytosol] + Phosphate [cytosol]. L cysteine uptake via ABC system periplasm (EC 3.6.3.21), encoded by PP_0225 and PP_0227 and PP_0226.
- L-Cysteine [cytosol] → L-Cysteine [compartment p]. L cysteine export via facilitated transport, encoded by PP_2872.
- H+ [compartment p] + L-Homoserine [cytosol] → H+ [cytosol] + L-Homoserine [compartment p]. L homoserineserine efflux via proton symport, encoded by PP_2239.
- H+ [compartment p] + L-Homoserine [compartment p] → H+ [cytosol] + L-Homoserine [cytosol]. L homoserine via proton symport, no gene assigned.
- ATP [cytosol] + H2O [cytosol] + Protoheme [compartment p] → ADP [cytosol] + H+ [cytosol] + Protoheme [cytosol] + Phosphate [cytosol]. protoheme transport via ABC system periplasm to cytosol, encoded by PP_4689 and PP_4687 and PP_4688 and PP_4686.
- ATP [cytosol] + H2O [cytosol] + Protoheme [cytosol] → ADP [cytosol] + H+ [cytosol] + Protoheme [compartment p] + Phosphate [cytosol]. protoheme transport via ABC system periplasm (EC 3.6.3.41), encoded by PP_4327 and PP_4326 and PP_4325.
- 2 H+ [compartment p] + Succinate [compartment p] → 2 H+ [cytosol] + Succinate [cytosol]. succinate transport via proton symport 2 H periplasm, encoded by PP_1188 or PP_2056 or PP_2255.
- Succinate [cytosol] + L-tartrate [compartment p] ⇌ Succinate [compartment p] + L-tartrate [cytosol]. Tartrate/succinate antiporter (periplasm), encoded by ttdT.
- ATP [cytosol] + H2O [cytosol] + L-Threonine [compartment p] → ADP [cytosol] + H+ [cytosol] + Phosphate [cytosol] + L-Threonine [cytosol]. L threonine transport via ABC system periplasm, encoded by PP_1137 and PP_1138 and PP_1139 and PP_1140 and PP_1141.
- H+ [compartment p] + L-Threonine [cytosol] → H+ [cytosol] + L-Threonine [compartment p]. L threonine efflux transport via proton antiport periplasm, encoded by PP_2239.
- Sodium [compartment p] + L-Threonine [compartment p] → Sodium [cytosol] + L-Threonine [cytosol]. L threonine via sodium symport periplasm, encoded by PP_2443.